Citrate cycle (TCA cycle) in Methanobrevibacter smithii
Subsystem of 2173.0 (lanl/friendlyNets), a genome-scale metabolic model of Methanobrevibacter smithii. It holds 5 reactions and 16 genes.
The model file names no subsystems; reactions are grouped by the subsystem or pathway that their identifiers have in BiGG, VMH, KEGG or MetaCyc, so a group may be only a fragment of its pathway.

1. Pyruvate:carbon-dioxide ligase (ADP-forming) (rxn00250_c0), EC 6.4.1.1
   Pyruvate + ATP + H2CO3 → Oxaloacetate + ADP + Phosphate + H+  (cytosol)
   Genes: BDF82564.1 or BDF82384.1

2. acetyl-CoA:oxaloacetate C-acetyltransferase (thioester-hydrolysing) (rxn00256_c0), EC 2.3.3.1, 2.3.3.16, 2.3.3.3
   H2O + Acetyl-CoA + Oxaloacetate → Citrate + CoA + H+  (cytosol)
   Genes: BDF81616.1

3. Succinate:CoA ligase (ADP-forming) (rxn00285_c0), EC 6.2.1.5
   ATP + CoA + Succinate → Succinyl-CoA + ADP + Phosphate  (cytosol)
   Genes: BDF81839.1 and BDF82546.1

4. (S)-malate hydro-lyase (fumarate-forming) (rxn00799_c0), EC 4.2.1.2
   L-Malate ⇌ H2O + Fumarate  (cytosol)
   Genes: BDF82551.1 or BDF82388.1 or BDF81615.1 or BDF81500.1

5. 2-oxoglutarate:ferredoxin oxidoreductase (decarboxylating) (rxn14048_c0), EC 1.2.7.3
   CoA + 2-Oxoglutarate + 2 Oxidizedferredoxin → CO2 + H+ + Succinyl-CoA + 2 Reducedferredoxin  (cytosol)
   Genes: BDF82550.1 or BDF81726.1 or BDF82548.1 or BDF81724.1 or BDF82549.1 or BDF81725.1 or BDF82547.1 or BDF81724.1

Genes: BDF82564.1, BDF82384.1, BDF81839.1, BDF82546.1, BDF82551.1, BDF82388.1, BDF81615.1, BDF81500.1, BDF81616.1, BDF82550.1, BDF81726.1, BDF82548.1, BDF81724.1, BDF82549.1, BDF81725.1, BDF82547.1